De Novo Triacylglycerol Biosynthesis TG(18:1(11Z)/22:5(4Z,7Z,10Z,13Z,16Z)/22:5(4Z,7Z,10Z,13Z,16Z)) (SMP0075111, PW076127)

Organism: Bos taurus
Category: Metabolic

Summary
A triglyceride (TG, triacylglycerol, TAG, or triacylglyceride) is an ester derived from glycerol and three fatty acids. Triglycerides are the main constituents of body fat in humans and other animals, as well as vegetable fat. They are also present in the blood to enable the bidirectional transference of adipose fat and blood glucose from the liver, and are a major component of human skin oils (Wikipedia). De novo biosynthesis of triglycerides is also known as the phosphatidic acid pathway, and it is mainly associated with the liver and adipose tissue. All membrane-localized enzymes are coloured dark green in the image. First, dihydroxyacetone phosphate (or glycerone phosphate) from glycolysis is used by the cytosolic enzyme glycerol-3-phosphate dehydrogenase [NAD(+)] to synthesize sn-glycerol 3-phosphate. Second, the mitochondrial outer membrane enzyme glycerol-3-phosphate acyltransferase esterifies an acyl-group to the sn-1 position of sn-glycerol 3-phosphate to form 1-acyl-sn-glycerol 3-phosphate (lysophosphatidic acid or LPA). The next three steps are localized to the endoplasmic reticulum membrane. The enzyme 1-acyl-sn-glycerol-3-phosphate acyltransferase converts LPA into phosphatidic acid (1,2-diacyl-sn-glycerol 3-phosphate) by esterifying an acyl-group to the sn-2 position of the glycerol backbone. Next, magnesium-dependent phosphatidate phosphatase catalyzes the conversion of phosphatidic acid into diacylglycerol. Last, the enzyme diacylglycerol O-acyltransferase synthesizes triacylglycerol from diacylglycerol and a fatty acyl-CoA.

Steps
1. NADH + Dihydroxyacetone phosphate + Hydrogen Ion => NAD + Glycerol 3-phosphate; catalysed by Glycerol-3-phosphate dehydrogenase [NAD(+)], cytoplasmic (GPD1)
2. Glycerol 3-phosphate + cis-Vaccenoyl-CoA => Coenzyme A + LPA(18:1(11Z)/0:0); catalysed by Dihydroxyacetone phosphate acyltransferase (GNPAT)
3. Transport: LPA(18:1(11Z)/0:0) [Mitochondrial Outer Membrane] => LPA(18:1(11Z)/0:0) [Endoplasmic Reticulum Membrane]
4. Osbondoyl-CoA + LPA(18:1(11Z)/0:0) => Coenzyme A + PA(18:1(11Z)/22:5(4Z,7Z,10Z,13Z,16Z)); catalysed by 1-acyl-sn-glycerol-3-phosphate acyltransferase alpha (AGPAT1)
5. Water + PA(18:1(11Z)/22:5(4Z,7Z,10Z,13Z,16Z)) => DG(18:1(11Z)/22:5(4Z,7Z,10Z,13Z,16Z)/0:0) + Phosphate; catalysed by Lipin 1 (LPIN1)
6. DG(18:1(11Z)/22:5(4Z,7Z,10Z,13Z,16Z)/0:0) + Osbondoyl-CoA => Coenzyme A + TG(18:1(11Z)/22:5(4Z,7Z,10Z,13Z,16Z)/22:5(4Z,7Z,10Z,13Z,16Z)); catalysed by Diacylglycerol O-acyltransferase 1 (DGAT1)

Linked pathways
Glycolysis via Dihydroxyacetone phosphate

Proteins
Glycerol-3-phosphate dehydrogenase [NAD(+)], cytoplasmic (GPD1, Q5EA88); Dihydroxyacetone phosphate acyltransferase (GNPAT, A4IF87); Lipin 1 (LPIN1, E1BPE8); Diacylglycerol O-acyltransferase 1 (DGAT1, Q8MK44); 1-acyl-sn-glycerol-3-phosphate acyltransferase alpha (AGPAT1, Q95JH2)

Metabolites
Coenzyme A; DG(18:1(11Z)/22:5(4Z,7Z,10Z,13Z,16Z)/0:0); Dihydroxyacetone phosphate; Glycerol 3-phosphate; Hydrogen Ion; LPA(18:1(11Z)/0:0); NAD; NADH; Osbondoyl-CoA; PA(18:1(11Z)/22:5(4Z,7Z,10Z,13Z,16Z)); Phosphate; TG(18:1(11Z)/22:5(4Z,7Z,10Z,13Z,16Z)/22:5(4Z,7Z,10Z,13Z,16Z)); Water; cis-Vaccenoyl-CoA